EMBL GEMs Desulfotomaculum guttoideum DSM 4024: Cysteine Metabolism
Organism: Desulfotomaculum guttoideum DSM 4024
10 reactions and 13 genes.
The model file names no subsystems; reactions are grouped by the subsystem or pathway that their identifiers have in BiGG, VMH, KEGG or MetaCyc, so a group may be only a fragment of its pathway.

1. Alanyl aminopeptidase (cys-gly) (AMPTASECG), EC 3.4.13.18
   Cys-Gly + H2O -> L-Cysteine + Glycine  (cytosol)
   Genes: WP_092245736.1 or WP_092246460.1

2. Cysteine synthase  Thiosulfate (AHSERL4), EC 2.5.1.47, 2.5.1.49, 4.2.99.8
   O-Acetyl-L-serine + Reduced thioredoxin + Thiosulfate <-> Acetate + L-Cysteine + H+ + Sulfite + Oxidized thioredoxin  (cytosol)
   Genes: WP_092244836.1

3. Cysteine Desulfhydrase (CYSDS), EC 4.4.1.8
   L-Cysteine + H2O -> Hydrogen sulfide + Ammonium + Pyruvate  (cytosol)
   Genes: WP_092242682.1 or WP_092244828.1 or WP_092247172.1 or WP_092249022.1

4. Cysteine synthase (CYSS), EC 2.5.1.65
   O-Acetyl-L-serine + Hydrogen sulfide -> Acetate + L-Cysteine + H+  (cytosol)
   Genes: WP_092244822.1 or WP_092244836.1

5. Cysteine desulfurase (CYSDSF)
   L-Cysteine -> L-Alanine + Sulfur  (cytosol)
   Genes: WP_092245736.1

6. Cysteine synthase (CYSS_2), EC 2.5.1.47, 2.5.1.65
   O-Acetyl-L-serine + Hydrogen sulfide -> Acetate + L-Cysteine  (cytosol)
   Genes: WP_092244836.1

7. Sulfite reductase  NADPH2 (SULR), EC 1.8.1.2
   5 H+ + 3 NADPH + Sulfite -> 3 H2O + Hydrogen sulfide + 3 NADP+  (cytosol)

8. Sulfate adenyltransferase (SADT2), EC 2.7.7.4
   ATP + GTP + H2O + Sulfate -> Adenosine 5'-phosphosulfate + GDP + Phosphate + Diphosphate  (cytosol)
   Genes: WP_025231301.1 or (WP_092241407.1 and WP_092241409.1)

9. Serine O-acetyltransferase (SERAT), EC 2.3.1.30
   Acetyl-CoA + L-Serine <-> O-Acetyl-L-serine + CoA  (cytosol)
   Genes: WP_092240717.1

10. O-acetyl-L-serine sulfhydrylase (SLCYSS), EC 2.5.1.47
   O-Acetyl-L-serine + Thiosulfate -> Acetate + S-Sulfo-L-cysteine  (cytosol)
   Genes: WP_092243349.1 or WP_092244836.1

Genes: WP_092244836.1, WP_092245736.1, WP_092246460.1, WP_092242682.1, WP_092244828.1, WP_092247172.1, WP_092249022.1, WP_092244822.1, WP_025231301.1, WP_092241407.1, WP_092241409.1, WP_092240717.1, WP_092243349.1